Model Exported from COBRA Toolbox (emilpaulitz/PCM): Water-water cycle (part 4 of 17)
Organism: an organism or community that the file does not name
8 reactions and 67 genes.

(continued) ATSah_0_CG10990 and ATSah_0_1G15510 and ATSah_0_1G42560 and ATSah_0_1G60130 and ATSah_0_1G70900 and ATSah_0_2G15380 and ATSah_0_2G30860 and ATSah_0_3G30240 and ATSah_0_4G29200 and ATSah_0_5G64760 and AtCg00070 and AtCg00080 and AtCg00220 and AtCg00270 and AtCg00300 and AtCg00550 and AtCg00560 and AtCg00570 and AtCg00580 and AtCg00690 and AtCg00700) or (ATSah_0_CG10040 and ATSah_0_CG10210 and ATSah_0_CG10890 and ATSah_0_CG11090 and ATSah_0_1G15510 and ATSah_0_1G42560 and ATSah_0_1G60130 and ATSah_0_1G70900 and ATSah_0_2G15380 and ATSah_0_2G30860 and ATSah_0_3G30240 and ATSah_0_4G29200 and ATSah_0_5G64760 and AtCg00070 and AtCg00080 and AtCg00220 and AtCg00270 and AtCg00300 and AtCg00550 and AtCg00560 and AtCg00570 and AtCg00580 and AtCg00690 and AtCg00700) or (ATSah_0_CG10040 and ATSah_0_CG10210 and ATSah_0_CG10880 and ATSah_0_CG11100 and ATSah_0_1G15510 and ATSah_0_1G42560 and ATSah_0_1G60130 and ATSah_0_1G70900 and ATSah_0_2G15380 and ATSah_0_2G30860 and ATSah_0_3G30240 and ATSah_0_4G29200 and ATSah_0_5G64760 and AtCg00070 and AtCg00080 and AtCg00220 and AtCg00270 and AtCg00300 and AtCg00550 and AtCg00560 and AtCg00570 and AtCg00580 and AtCg00690 and AtCg00700) or (ATSah_0_CG10040 and ATSah_0_CG10210 and ATSah_0_CG10980 and ATSah_0_CG10990 and ATSah_0_1G15510 and ATSah_0_1G42560 and ATSah_0_1G60130 and ATSah_0_1G70900 and ATSah_0_2G15380 and ATSah_0_2G30860 and ATSah_0_3G30240 and ATSah_0_4G29200 and ATSah_0_5G64760 and AtCg00070 and AtCg00080 and AtCg00220 and AtCg00270 and AtCg00300 and AtCg00550 and AtCg00560 and AtCg00570 and AtCg00580 and AtCg00690 and AtCg00700) or (ATSah_0_CG10150 and ATSah_0_CG10210 and ATSah_0_CG10880 and ATSah_0_CG10890 and ATSah_0_1G15510 and ATSah_0_1G42560 and ATSah_0_1G60130 and ATSah_0_1G70900 and ATSah_0_2G15380 and ATSah_0_2G30860 and ATSah_0_3G30240 and ATSah_0_4G29200 and ATSah_0_5G64760 and AtCg00070 and AtCg00080 and AtCg00220 and AtCg00270 and AtCg00300 and AtCg00550 and AtCg00560 and AtCg00570 and AtCg00580 and AtCg00690 and AtCg00700) or (ATSah_0_CG10040 and ATSah_0_CG10210 and ATSah_0_CG10890 and ATSah_0_CG10980 and ATSah_0_1G15510 and ATSah_0_1G42560 and ATSah_0_1G60130 and ATSah_0_1G70900 and ATSah_0_2G15380 and ATSah_0_2G30860 and ATSah_0_3G30240 and ATSah_0_4G29200 and ATSah_0_5G64760 and AtCg00070 and AtCg00080 and AtCg00220 and AtCg00270 and AtCg00300 and AtCg00550 and AtCg00560 and AtCg00570 and AtCg00580 and AtCg00690 and AtCg00700) or (ATSah_0_CG10040 and ATSah_0_CG10210 and ATSah_0_CG10880 and ATSah_0_CG10990 and ATSah_0_1G15510 and ATSah_0_1G42560 and ATSah_0_1G60130 and ATSah_0_1G70900 and ATSah_0_2G15380 and ATSah_0_2G30860 and ATSah_0_3G30240 and ATSah_0_4G29200 and ATSah_0_5G64760 and AtCg00070 and AtCg00080 and AtCg00220 and AtCg00270 and AtCg00300 and AtCg00550 and AtCg00560 and AtCg00570 and AtCg00580 and AtCg00690 and AtCg00700) or (ATSah_0_CG10040 and ATSah_0_CG10210 and ATSah_0_CG10880 and ATSah_0_CG10890 and ATSah_0_1G15510 and ATSah_0_1G42560 and ATSah_0_1G60130 and ATSah_0_1G70900 and ATSah_0_2G15380 and ATSah_0_2G30860 and ATSah_0_3G30240 and ATSah_0_4G29200 and ATSah_0_5G64760 and AtCg00070 and AtCg00080 and AtCg00220 and AtCg00270 and AtCg00300 and AtCg00550 and AtCg00560 and AtCg00570 and AtCg00580 and AtCg00690 and AtCg00700) or (ATSah_0_CG10660 and ATSah_0_CG11090 and ATSah_0_CG11100 and ATSah_0_CG11620 and ATSah_0_1G15510 and ATSah_0_1G42560 and ATSah_0_1G60130 and ATSah_0_1G70900 and ATSah_0_2G15380 and ATSah_0_2G30860 and ATSah_0_3G30240 and ATSah_0_4G14820 and ATSah_0_5G64760 and AtCg00070 and AtCg00080 and AtCg00220 and AtCg00270 and AtCg00300 and AtCg00550 and AtCg00560 and AtCg00570 and AtCg00580 and AtCg00690 and AtCg00700) or (ATSah_0_CG10620 and ATSah_0_CG11090 and ATSah_0_CG11100 and ATSah_0_CG11620 and ATSah_0_1G15510 and ATSah_0_1G42560 and ATSah_0_1G60130 and ATSah_0_1G70900 and ATSah_0_2G15380 and ATSah_0_2G30860 and ATSah_0_3G30240 and ATSah_0_4G14820 and ATSah_0_5G64760 and AtCg00070 and AtCg00080 and AtCg00220 and AtCg00270 and AtCg00300 and AtCg00550 and AtCg00560 and AtCg00570 and AtCg00580 and AtCg00690 and AtCg00700) or (ATSah_0_CG10560 and ATSah_0_CG11090 and ATSah_0_CG11100 and ATSah_0_CG11620 and ATSah_0_1G15510 and ATSah_0_1G42560 and ATSah_0_1G60130 and ATSah_0_1G70900 and ATSah_0_2G15380 and ATSah_0_2G30860 and ATSah_0_3G30240 and ATSah_0_4G14820 and ATSah_0_5G64760 and AtCg00070 and AtCg00080 and AtCg00220 and AtCg00270 and AtCg00300 and AtCg00550 and AtCg00560 and AtCg00570 and AtCg00580 and AtCg00690 and AtCg00700) or (ATSah_0_CG10660 and ATSah_0_CG10990 and ATSah_0_CG11090 and ATSah_0_CG11620 and ATSah_0_1G15510 and ATSah_0_1G42560 and ATSah_0_1G60130 and ATSah_0_1G70900 and ATSah_0_2G15380 and ATSah_0_2G30860 and ATSah_0_3G30240 and ATSah_0_4G14820 and ATSah_0_5G64760 and AtCg00070 and AtCg00080 and AtCg00220 and AtCg00270 and AtCg00300 and AtCg00550 and AtCg00560 and AtCg00570 and AtCg00580 and AtCg00690 and AtCg00700) or (ATSah_0_CG10660 and ATSah_0_CG10980 and ATSah_0_CG11100 and ATSah_0_CG11620 and ATSah_0_1G15510 and ATSah_0_1G42560 and ATSah_0_1G60130 and ATSah_0_1G70900 and ATSah_0_2G15380 and ATSah_0_2G30860 and ATSah_0_3G30240 and ATSah_0_4G14820 and ATSah_0_5G64760 and AtCg00070 and AtCg00080 and AtCg00220 and AtCg00270 and AtCg00300 and AtCg00550 and AtCg00560 and AtCg00570 and AtCg00580 and AtCg00690 and AtCg00700) or (ATSah_0_CG10620 and ATSah_0_CG10990 and ATSah_0_CG11090 and ATSah_0_CG11620 and ATSah_0_1G15510 and ATSah_0_1G42560 and ATSah_0_1G60130 and ATSah_0_1G70900 and ATSah_0_2G15380 and ATSah_0_2G30860 and ATSah_0_3G30240 and ATSah_0_4G14820 and ATSah_0_5G64760 and AtCg00070 and AtCg00080 and AtCg00220 and AtCg00270 and AtCg00300 and AtCg00550 and AtCg00560 and AtCg00570 and AtCg00580 and AtCg00690 and AtCg00700) or (ATSah_0_CG10620 and ATSah_0_CG10980 and ATSah_0_CG11100 and ATSah_0_CG11620 and ATSah_0_1G15510 and ATSah_0_1G42560 and ATSah_0_1G60130 and ATSah_0_1G70900 and ATSah_0_2G15380 and ATSah_0_2G30860 and ATSah_0_3G30240 and ATSah_0_4G14820 and ATSah_0_5G64760 and AtCg00070 and AtCg00080 and AtCg00220 and AtCg00270 and AtCg00300 and AtCg00550 and AtCg00560 and AtCg00570 and AtCg00580 and AtCg00690 and AtCg00700) or (ATSah_0_CG10480 and ATSah_0_CG11090 and ATSah_0_CG11100 and ATSah_0_CG11620 and ATSah_0_1G15510 and ATSah_0_1G42560 and ATSah_0_1G60130 and ATSah_0_1G70900 and ATSah_0_2G15380 and ATSah_0_2G30860 and ATSah_0_3G30240 and ATSah_0_4G14820 and ATSah_0_5G64760 and AtCg00070 and AtCg00080 and AtCg00220 and AtCg00270 and AtCg00300 and AtCg00550 and AtCg00560 and AtCg00570 and AtCg00580 and AtCg00690 and AtCg00700) or (ATSah_0_CG10660 and ATSah_0_CG11090 and ATSah_0_CG11100 and ATSah_0_CG11420 and ATSah_0_1G15510 and ATSah_0_1G42560 and ATSah_0_1G60130 and ATSah_0_1G70900 and ATSah_0_2G15380 and ATSah_0_2G30860 and ATSah_0_3G30240 and ATSah_0_4G14820 and ATSah_0_5G64760 and AtCg00070 and AtCg00080 and AtCg00220 and AtCg00270 and AtCg00300 and AtCg00550 and AtCg00560 and AtCg00570 and AtCg00580 and AtCg00690 and AtCg00700) or (ATSah_0_CG10660 and ATSah_0_CG10890 and ATSah_0_CG11090 and ATSah_0_CG11620 and ATSah_0_1G15510 and ATSah_0_1G42560 and ATSah_0_1G60130 and ATSah_0_1G70900 and ATSah_0_2G15380 and ATSah_0_2G30860 and ATSah_0_3G30240 and ATSah_0_4G14820 and ATSah_0_5G64760 and AtCg00070 and AtCg00080 and AtCg00220 and AtCg00270 and AtCg00300 and AtCg00550 and AtCg00560 and AtCg00570 and AtCg00580 and AtCg00690 and AtCg00700) or (ATSah_0_CG10660 and ATSah_0_CG10880 and ATSah_0_CG11100 and ATSah_0_CG11620 and ATSah_0_1G15510 and ATSah_0_1G42560 and ATSah_0_1G60130 and ATSah_0_1G70900 and ATSah_0_2G15380 and ATSah_0_2G30860 and ATSah_0_3G30240 and ATSah_0_4G14820 and ATSah_0_5G64760 and AtCg00070 and AtCg00080 and AtCg00220 and AtCg00270 and AtCg00300 and AtCg00550 and AtCg00560 and AtCg00570 and AtCg00580 and AtCg00690 and AtCg00700) or (ATSah_0_CG10560 and ATSah_0_CG10990 and ATSah_0_CG11090 and ATSah_0_CG11620 and ATSah_0_1G15510 and ATSah_0_1G42560 and ATSah_0_1G60130 and ATSah_0_1G70900 and ATSah_0_2G15380 and ATSah_0_2G30860 and ATSah_0_3G30240 and ATSah_0_4G14820 and ATSah_0_5G64760 and AtCg00070 and AtCg00080 and AtCg00220 and AtCg00270 and AtCg00300 and AtCg00550 and AtCg00560 and AtCg00570 and AtCg00580 and AtCg00690 and AtCg00700) or (ATSah_0_CG10560 and ATSah_0_CG10980 and ATSah_0_CG11100 and ATSah_0_CG11620 and ATSah_0_1G15510 and ATSah_0_1G42560 and ATSah_0_1G60130 and ATSah_0_1G70900 and ATSah_0_2G15380 and ATSah_0_2G30860 and ATSah_0_3G30240 and ATSah_0_4G14820 and ATSah_0_5G64760 and AtCg00070 and AtCg00080 and AtCg00220 and AtCg00270 and AtCg00300 and AtCg00550 and AtCg00560 and AtCg00570 and AtCg00580 and AtCg00690 and AtCg00700) or (ATSah_0_CG10660 and ATSah_0_CG10980 and ATSah_0_CG10990 and ATSah_0_CG11620 and ATSah_0_1G15510 and ATSah_0_1G42560 and ATSah_0_1G60130 and ATSah_0_1G70900 and ATSah_0_2G15380 and ATSah_0_2G30860 and ATSah_0_3G30240 and ATSah_0_4G14820 and ATSah_0_5G64760 and AtCg00070 and AtCg00080 and AtCg00220 and AtCg00270 and AtCg00300 and AtCg00550 and AtCg00560 and AtCg00570 and AtCg00580 and AtCg00690 and AtCg00700) or (ATSah_0_CG10620 and ATSah_0_CG11090 and ATSah_0_CG11100 and ATSah_0_CG11420 and ATSah_0_1G15510 and ATSah_0_1G42560 and ATSah_0_1G60130 and ATSah_0_1G70900 and ATSah_0_2G15380 and ATSah_0_2G30860 and ATSah_0_3G30240 and ATSah_0_4G14820 and ATSah_0_5G64760 and AtCg00070 and AtCg00080 and AtCg00220 and AtCg00270 and AtCg00300 and AtCg00550 and AtCg00560 and AtCg00570 and AtCg00580 and AtCg00690 and AtCg00700) or (ATSah_0_CG10620 and ATSah_0_CG10890 and ATSah_0_CG11090 and ATSah_0_CG11620 and ATSah_0_1G15510 and ATSah_0_1G42560 and ATSah_0_1G60130 and ATSah_0_1G70900 and ATSah_0_2G15380 and ATSah_0_2G30860 and ATSah_0_3G30240 and ATSah_0_4G14820 and ATSah_0_5G64760 and AtCg00070 and AtCg00080 and AtCg00220 and AtCg00270 and AtCg00300 and AtCg00550 and AtCg00560 and AtCg00570 and AtCg00580 and AtCg00690 and AtCg00700) or (ATSah_0_CG10620 and ATSah_0_CG10880 and ATSah_0_CG11100 and ATSah_0_CG11620 and ATSah_0_1G15510 and ATSah_0_1G42560 and ATSah_0_1G60130 and ATSah_0_1G70900 and ATSah_0_2G15380 and ATSah_0_2G30860 and ATSah_0_3G30240 and ATSah_0_4G14820 and ATSah_0_5G64760 and AtCg00070 and AtCg00080 and AtCg00220 and AtCg00270 and AtCg00300 and AtCg00550 and AtCg00560 and AtCg00570 and AtCg00580 and AtCg00690 and AtCg00700) or (ATSah_0_CG10620 and ATSah_0_CG10980 and ATSah_0_CG10990 and ATSah_0_CG11620 and ATSah_0_1G15510 and ATSah_0_1G42560 and ATSah_0_1G60130 and ATSah_0_1G70900 and ATSah_0_2G15380 and ATSah_0_2G30860 and ATSah_0_3G30240 and ATSah_0_4G14820 and ATSah_0_5G64760 and AtCg00070 and AtCg00080 and AtCg00220 and AtCg00270 and AtCg00300 and AtCg00550 and AtCg00560 and AtCg00570 and AtCg00580 and AtCg00690 and AtCg00700) or (ATSah_0_CG10480 and ATSah_0_CG10990 and ATSah_0_CG11090 and ATSah_0_CG11620 and ATSah_0_1G15510 and ATSah_0_1G42560 and ATSah_0_1G60130 and ATSah_0_1G70900 and ATSah_0_2G15380 and ATSah_0_2G30860 and ATSah_0_3G30240 and ATSah_0_4G14820 and ATSah_0_5G64760 and AtCg00070 and AtCg00080 and AtCg00220 and AtCg00270 and AtCg00300 and AtCg00550 and AtCg00560 and AtCg00570 and AtCg00580 and AtCg00690 and AtCg00700) or (ATSah_0_CG10480 and ATSah_0_CG10980 and ATSah_0_CG11100 and ATSah_0_CG11620 and ATSah_0_1G15510 and ATSah_0_1G42560 and ATSah_0_1G60130 and ATSah_0_1G70900 and ATSah_0_2G15380 and ATSah_0_2G30860 and ATSah_0_3G30240 and ATSah_0_4G14820 and ATSah_0_5G64760 and AtCg00070 and AtCg00080 and AtCg00220 and AtCg00270 and AtCg00300 and AtCg00550 and AtCg00560 and AtCg00570 and AtCg00580 and AtCg00690 and AtCg00700) or (ATSah_0_CG10560 and ATSah_0_CG11090 and ATSah_0_CG11100 and ATSah_0_CG11420 and ATSah_0_1G15510 and ATSah_0_1G42560 and ATSah_0_1G60130 and ATSah_0_1G70900 and ATSah_0_2G15380 and ATSah_0_2G30860 and ATSah_0_3G30240 and ATSah_0_4G14820 and ATSah_0_5G64760 and AtCg00070 and AtCg00080 and AtCg00220 and AtCg00270 and AtCg00300 and AtCg00550 and AtCg00560 and AtCg00570 and AtCg00580 and AtCg00690 and AtCg00700) or (ATSah_0_CG10660 and ATSah_0_CG10990 and ATSah_0_CG11090 and ATSah_0_CG11420 and ATSah_0_1G15510 and ATSah_0_1G42560 and ATSah_0_1G60130 and ATSah_0_1G70900 and ATSah_0_2G15380 and ATSah_0_2G30860 and ATSah_0_3G30240 and ATSah_0_4G14820 and ATSah_0_5G64760 and AtCg00070 and AtCg00080 and AtCg00220 and AtCg00270 and AtCg00300 and AtCg00550 and AtCg00560 and AtCg00570 and AtCg00580 and AtCg00690 and AtCg00700) or (ATSah_0_CG10660 and ATSah_0_CG10980 and ATSah_0_CG11100 and ATSah_0_CG11420 and ATSah_0_1G15510 and ATSah_0_1G42560 and ATSah_0_1G60130 and ATSah_0_1G70900 and ATSah_0_2G15380 and ATSah_0_2G30860 and ATSah_0_3G30240 and ATSah_0_4G14820 and ATSah_0_5G64760 and AtCg00070 and AtCg00080 and AtCg00220 and AtCg00270 and AtCg00300 and AtCg00550 and AtCg00560 and AtCg00570 and AtCg00580 and AtCg00690 and AtCg00700) or (ATSah_0_CG10560 and ATSah_0_CG10890 and ATSah_0_CG11090 and ATSah_0_CG11620 and ATSah_0_1G15510 and ATSah_0_1G42560 and ATSah_0_1G60130 and ATSah_0_1G70900 and ATSah_0_2G15380 and ATSah_0_2G30860 and ATSah_0_3G30240 and ATSah_0_4G14820 and ATSah_0_5G64760 and AtCg00070 and AtCg00080 and AtCg00220 and AtCg00270 and AtCg00300 and AtCg00550 and AtCg00560 and AtCg00570 and AtCg00580 and AtCg00690 and AtCg00700) or (ATSah_0_CG10560 and ATSah_0_CG10880 and ATSah_0_CG11100 and ATSah_0_CG11620 and ATSah_0_1G15510 and ATSah_0_1G42560 and ATSah_0_1G60130 and ATSah_0_1G70900 and ATSah_0_2G15380 and ATSah_0_2G30860 and ATSah_0_3G30240 and ATSah_0_4G14820 and ATSah_0_5G64760 and AtCg00070 and AtCg00080 and AtCg00220 and AtCg00270 and AtCg00300 and AtCg00550 and AtCg00560 and AtCg00570 and AtCg00580 and AtCg00690 and AtCg00700) or (ATSah_0_CG10660 and ATSah_0_CG10890 and ATSah_0_CG10980 and ATSah_0_CG11620 and ATSah_0_1G15510 and ATSah_0_1G42560 and ATSah_0_1G60130 and ATSah_0_1G70900 and ATSah_0_2G15380 and ATSah_0_2G30860 and ATSah_0_3G30240 and ATSah_0_4G14820 and ATSah_0_5G64760 and AtCg00070 and AtCg00080 and AtCg00220 and AtCg00270 and AtCg00300 and AtCg00550 and AtCg00560 and AtCg00570 and AtCg00580 and AtCg00690 and AtCg00700) or (ATSah_0_CG10660 and ATSah_0_CG10880 and ATSah_0_CG10990 and ATSah_0_CG11620 and ATSah_0_1G15510 and ATSah_0_1G42560 and ATSah_0_1G60130 and ATSah_0_1G70900 and ATSah_0_2G15380 and ATSah_0_2G30860 and ATSah_0_3G30240 and ATSah_0_4G14820 and ATSah_0_5G64760 and AtCg00070 and AtCg00080 and AtCg00220 and AtCg00270 and AtCg00300 and AtCg00550 and AtCg00560 and AtCg00570 and AtCg00580 and AtCg00690 and AtCg00700) or (ATSah_0_CG10560 and ATSah_0_CG10980 and ATSah_0_CG10990 and ATSah_0_CG11620 and ATSah_0_1G15510 and ATSah_0_1G42560 and ATSah_0_1G60130 and ATSah_0_1G70900 and ATSah_0_2G15380 and ATSah_0_2G30860 and ATSah_0_3G30240 and ATSah_0_4G14820 and ATSah_0_5G64760 and AtCg00070 and AtCg00080 and AtCg00220 and AtCg00270 and AtCg00300 and AtCg00550 and AtCg00560 and AtCg00570 and AtCg00580 and AtCg00690 and AtCg00700) or (ATSah_0_CG10620 and ATSah_0_CG10990 and ATSah_0_CG11090 and ATSah_0_CG11420 and ATSah_0_1G15510 and ATSah_0_1G42560 and ATSah_0_1G60130 and ATSah_0_1G70900 and ATSah_0_2G15380 and ATSah_0_2G30860 and ATSah_0_3G30240 and ATSah_0_4G14820 and ATSah_0_5G64760 and AtCg00070 and AtCg00080 and AtCg00220 and AtCg00270 and AtCg00300 and AtCg00550 and AtCg00560 and AtCg00570 and AtCg00580 and AtCg00690 and AtCg00700) or (ATSah_0_CG10620 and ATSah_0_CG10980 and ATSah_0_CG11100 and ATSah_0_CG11420 and ATSah_0_1G15510 and ATSah_0_1G42560 and ATSah_0_1G60130 and ATSah_0_1G70900 and ATSah_0_2G15380 and ATSah_0_2G30860 and ATSah_0_3G30240 and ATSah_0_4G14820 and ATSah_0_5G64760 and AtCg00070 and AtCg00080 and AtCg00220 and AtCg00270 and AtCg00300 and AtCg00550 and AtCg00560 and AtCg00570 and AtCg00580 and AtCg00690 and AtCg00700) or (ATSah_0_CG10620 and ATSah_0_CG10890 and ATSah_0_CG10980 and ATSah_0_CG11620 and ATSah_0_1G15510 and ATSah_0_1G42560 and ATSah_0_1G60130 and ATSah_0_1G70900 and ATSah_0_2G15380 and ATSah_0_2G30860 and ATSah_0_3G30240 and ATSah_0_4G14820 and ATSah_0_5G64760 and AtCg00070 and AtCg00080 and AtCg00220 and AtCg00270 and AtCg00300 and AtCg00550 and AtCg00560 and AtCg00570 and AtCg00580 and AtCg00690 and AtCg00700) or (ATSah_0_CG10620 and ATSah_0_CG10880 and ATSah_0_CG10990 and ATSah_0_CG11620 and ATSah_0_1G15510 and ATSah_0_1G42560 and ATSah_0_1G60130 and ATSah_0_1G70900 and ATSah_0_2G15380 and ATSah_0_2G30860 and ATSah_0_3G30240 and ATSah_0_4G14820 and ATSah_0_5G64760 and AtCg00070 and AtCg00080 and AtCg00220 and AtCg00270 and AtCg00300 and AtCg00550 and AtCg00560 and AtCg00570 and AtCg00580 and AtCg00690 and AtCg00700) or (ATSah_0_CG10480 and ATSah_0_CG11090 and ATSah_0_CG11100 and ATSah_0_CG11420 and ATSah_0_1G15510 and ATSah_0_1G42560 and ATSah_0_1G60130 and ATSah_0_1G70900 and ATSah_0_2G15380 and ATSah_0_2G30860 and ATSah_0_3G30240 and ATSah_0_4G14820 and ATSah_0_5G64760 and AtCg00070 and AtCg00080 and AtCg00220 and AtCg00270 and AtCg00300 and AtCg00550 and AtCg00560 and AtCg00570 and AtCg00580 and AtCg00690 and AtCg00700) or (ATSah_0_CG10480 and ATSah_0_CG10890 and ATSah_0_CG11090 and ATSah_0_CG11620 and ATSah_0_1G15510 and ATSah_0_1G42560 and ATSah_0_1G60130 and ATSah_0_1G70900 and ATSah_0_2G15380 and ATSah_0_2G30860 and ATSah_0_3G30240 and ATSah_0_4G14820 and ATSah_0_5G64760 and AtCg00070 and AtCg00080 and AtCg00220 and AtCg00270 and AtCg00300 and AtCg00550 and AtCg00560 and AtCg00570 and AtCg00580 and AtCg00690 and AtCg00700) or (ATSah_0_CG10480 and ATSah_0_CG10880 and ATSah_0_CG11100 and ATSah_0_CG11620 and ATSah_0_1G15510 and ATSah_0_1G42560 and ATSah_0_1G60130 and ATSah_0_1G70900 and ATSah_0_2G15380 and ATSah_0_2G30860 and ATSah_0_3G30240 and ATSah_0_4G14820 and ATSah_0_5G64760 and AtCg00070 and AtCg00080 and AtCg00220 and AtCg00270 and AtCg00300 and AtCg00550 and AtCg00560 and AtCg00570 and AtCg00580 and AtCg00690 and AtCg00700) or (ATSah_0_CG10480 and ATSah_0_CG10980 and ATSah_0_CG10990 and ATSah_0_CG11620 and ATSah_0_1G15510 and ATSah_0_1G42560 and ATSah_0_1G60130 and ATSah_0_1G70900 and ATSah_0_2G15380 and ATSah_0_2G30860 and ATSah_0_3G30240 and ATSah_0_4G14820 and ATSah_0_5G64760 and AtCg00070 and AtCg00080 and AtCg00220 and AtCg00270 and AtCg00300 and AtCg00550 and AtCg00560 and AtCg00570 and AtCg00580 and AtCg00690 and AtCg00700) or (ATSah_0_CG10660 and ATSah_0_CG10890 and ATSah_0_CG11090 and ATSah_0_CG11420 and ATSah_0_1G15510 and ATSah_0_1G42560 and ATSah_0_1G60130 and ATSah_0_1G70900 and ATSah_0_2G15380 and ATSah_0_2G30860 and ATSah_0_3G30240 and ATSah_0_4G14820 and ATSah_0_5G64760 and AtCg00070 and AtCg00080 and AtCg00220 and AtCg00270 and AtCg00300 and AtCg00550 and AtCg00560 and AtCg00570 and AtCg00580 and AtCg00690 and AtCg00700) or (ATSah_0_CG10660 and ATSah_0_CG10880 and ATSah_0_CG11100 and ATSah_0_CG11420 and ATSah_0_1G15510 and ATSah_0_1G42560 and ATSah_0_1G60130 and ATSah_0_1G70900 and ATSah_0_2G15380 and ATSah_0_2G30860 and ATSah_0_3G30240 and ATSah_0_4G14820 and ATSah_0_5G64760 and AtCg00070 and AtCg00080 and AtCg00220 and AtCg00270 and AtCg00300 and AtCg00550 and AtCg00560 and AtCg00570 and AtCg00580 and AtCg00690 and AtCg00700) or (ATSah_0_CG10560 and ATSah_0_CG10990 and ATSah_0_CG11090 and ATSah_0_CG11420 and ATSah_0_1G15510 and ATSah_0_1G42560 and ATSah_0_1G60130 and ATSah_0_1G70900 and ATSah_0_2G15380 and ATSah_0_2G30860 and ATSah_0_3G30240 and ATSah_0_4G14820 and ATSah_0_5G64760 and AtCg00070 and AtCg00080 and AtCg00220 and AtCg00270 and AtCg00300 and AtCg00550 and AtCg00560 and AtCg00570 and AtCg00580 and AtCg00690 and AtCg00700) or (ATSah_0_CG10560 and ATSah_0_CG10980 and ATSah_0_CG11100 and ATSah_0_CG11420 and ATSah_0_1G15510 and ATSah_0_1G42560 and ATSah_0_1G60130 and ATSah_0_1G70900 and ATSah_0_2G15380 and ATSah_0_2G30860 and ATSah_0_3G30240 and ATSah_0_4G14820 and ATSah_0_5G64760 and AtCg00070 and AtCg00080 and AtCg00220 and AtCg00270 and AtCg00300 and AtCg00550 and AtCg00560 and AtCg00570 and AtCg00580 and AtCg00690 and AtCg00700) or (ATSah_0_CG10660 and ATSah_0_CG10980 and ATSah_0_CG10990 and ATSah_0_CG11420 and ATSah_0_1G15510 and ATSah_0_1G42560 and ATSah_0_1G60130 and ATSah_0_1G70900 and ATSah_0_2G15380 and ATSah_0_2G30860 and ATSah_0_3G30240 and ATSah_0_4G14820 and ATSah_0_5G64760 and AtCg00070 and AtCg00080 and AtCg00220 and AtCg00270 and AtCg00300 and AtCg00550 and AtCg00560 and AtCg00570 and AtCg00580 and AtCg00690 and AtCg00700) or (ATSah_0_CG10660 and ATSah_0_CG10880 and ATSah_0_CG10890 and ATSah_0_CG11620 and ATSah_0_1G15510 and ATSah_0_1G42560 and ATSah_0_1G60130 and ATSah_0_1G70900 and ATSah_0_2G15380 and ATSah_0_2G30860 and ATSah_0_3G30240 and ATSah_0_4G14820 and ATSah_0_5G64760 and AtCg00070 and AtCg00080 and AtCg00220 and AtCg00270 and AtCg00300 and AtCg00550 and AtCg00560 and AtCg00570 and AtCg00580 and AtCg00690 and AtCg00700) or (ATSah_0_CG10560 and ATSah_0_CG10890 and ATSah_0_CG10980 and ATSah_0_CG11620 and ATSah_0_1G15510 and ATSah_0_1G42560 and ATSah_0_1G60130 and ATSah_0_1G70900 and ATSah_0_2G15380 and ATSah_0_2G30860 and ATSah_0_3G30240 and ATSah_0_4G14820 and ATSah_0_5G64760 and AtCg00070 and AtCg00080 and AtCg00220 and AtCg00270 and AtCg00300 and AtCg00550 and AtCg00560 and AtCg00570 and AtCg00580 and AtCg00690 and AtCg00700) or (ATSah_0_CG10560 and ATSah_0_CG10880 and ATSah_0_CG10990 and ATSah_0_CG11620 and ATSah_0_1G15510 and ATSah_0_1G42560 and ATSah_0_1G60130 and ATSah_0_1G70900 and ATSah_0_2G15380 and ATSah_0_2G30860 and ATSah_0_3G30240 and ATSah_0_4G14820 and ATSah_0_5G64760 and AtCg00070 and AtCg00080 and AtCg00220 and AtCg00270 and AtCg00300 and AtCg00550 and AtCg00560 and AtCg00570 and AtCg00580 and AtCg00690 and AtCg00700) or (ATSah_0_CG10620 and ATSah_0_CG10890 and ATSah_0_CG11090 and ATSah_0_CG11420 and ATSah_0_1G15510 and ATSah_0_1G42560 and ATSah_0_1G60130 and ATSah_0_1G70900 and ATSah_0_2G15380 and ATSah_0_2G30860 and ATSah_0_3G30240 and ATSah_0_4G14820 and ATSah_0_5G64760 and AtCg00070 and AtCg00080 and AtCg00220 and AtCg00270 and AtCg00300 and AtCg00550 and AtCg00560 and AtCg00570 and AtCg00580 and AtCg00690 and AtCg00700) or (ATSah_0_CG10620 and ATSah_0_CG10880 and ATSah_0_CG11100 and ATSah_0_CG11420 and ATSah_0_1G15510 and ATSah_0_1G42560 and ATSah_0_1G60130 and ATSah_0_1G70900 and ATSah_0_2G15380 and ATSah_0_2G30860 and ATSah_0_3G30240 and ATSah_0_4G14820 and ATSah_0_5G64760 and AtCg00070 and AtCg00080 and AtCg00220 and AtCg00270 and AtCg00300 and AtCg00550 and AtCg00560 and AtCg00570 and AtCg00580 and AtCg00690 and AtCg00700) or (ATSah_0_CG10210 and ATSah_0_CG11090 and ATSah_0_CG11100 and ATSah_0_CG11620 and ATSah_0_1G15510 and ATSah_0_1G42560 and ATSah_0_1G60130 and ATSah_0_1G70900 and ATSah_0_2G15380 and ATSah_0_2G30860 and ATSah_0_3G30240 and ATSah_0_4G14820 and ATSah_0_5G64760 and AtCg00070 and AtCg00080 and AtCg00220 and AtCg00270 and AtCg00300 and AtCg00550 and AtCg00560 and AtCg00570 and AtCg00580 and AtCg00690 and AtCg00700) or (ATSah_0_CG10620 and ATSah_0_CG10980 and ATSah_0_CG10990 and ATSah_0_CG11420 and ATSah_0_1G15510 and ATSah_0_1G42560 and ATSah_0_1G60130 and ATSah_0_1G70900 and ATSah_0_2G15380 and ATSah_0_2G30860 and ATSah_0_3G30240 and ATSah_0_4G14820 and ATSah_0_5G64760 and AtCg00070 and AtCg00080 and AtCg00220 and AtCg00270 and AtCg00300 and AtCg00550 and AtCg00560 and AtCg00570 and AtCg00580 and AtCg00690 and AtCg00700) or (ATSah_0_CG10620 and ATSah_0_CG10880 and ATSah_0_CG10890 and ATSah_0_CG11620 and ATSah_0_1G15510 and ATSah_0_1G42560 and ATSah_0_1G60130 and ATSah_0_1G70900 and ATSah_0_2G15380 and ATSah_0_2G30860 and ATSah_0_3G30240 and ATSah_0_4G14820 and ATSah_0_5G64760 and AtCg00070 and AtCg00080 and AtCg00220 and AtCg00270 and AtCg00300 and AtCg00550 and AtCg00560 and AtCg00570 and AtCg00580 and AtCg00690 and AtCg00700) or (ATSah_0_CG10480 and ATSah_0_CG10990 and ATSah_0_CG11090 and ATSah_0_CG11420 and ATSah_0_1G15510 and ATSah_0_1G42560 and ATSah_0_1G60130 and ATSah_0_1G70900 and ATSah_0_2G15380 and ATSah_0_2G30860 and ATSah_0_3G30240 and ATSah_0_4G14820 and ATSah_0_5G64760 and AtCg00070 and AtCg00080 and AtCg00220 and AtCg00270 and AtCg00300 and AtCg00550 and AtCg00560 and AtCg00570 and AtCg00580 and AtCg00690 and AtCg00700) or (ATSah_0_CG10480 and ATSah_0_CG10980 and ATSah_0_CG11100 and ATSah_0_CG11420 and ATSah_0_1G15510 and ATSah_0_1G42560 and ATSah_0_1G60130 and ATSah_0_1G70900 and ATSah_0_2G15380 and ATSah_0_2G30860 and ATSah_0_3G30240 and ATSah_0_4G14820 and ATSah_0_5G64760 and AtCg00070 and AtCg00080 and AtCg00220 and AtCg00270 and AtCg00300 and AtCg00550 and AtCg00560 and AtCg00570 and AtCg00580 and AtCg00690 and AtCg00700) or (ATSah_0_CG10480 and ATSah_0_CG10890 and ATSah_0_CG10980 and ATSah_0_CG11620 and ATSah_0_1G15510 and ATSah_0_1G42560 and ATSah_0_1G60130 and ATSah_0_1G70900 and ATSah_0_2G15380 and ATSah_0_2G30860 and ATSah_0_3G30240 and ATSah_0_4G14820 and ATSah_0_5G64760 and AtCg00070 and AtCg00080 and AtCg00220 and AtCg00270 and AtCg00300 and AtCg00550 and AtCg00560 and AtCg00570 and AtCg00580 and AtCg00690 and AtCg00700) or (ATSah_0_CG10480 and ATSah_0_CG10880 and ATSah_0_CG10990 and ATSah_0_CG11620 and ATSah_0_1G15510 and ATSah_0_1G42560 and ATSah_0_1G60130 and ATSah_0_1G70900 and ATSah_0_2G15380 and ATSah_0_2G30860 and ATSah_0_3G30240 and ATSah_0_4G14820 and ATSah_0_5G64760 and AtCg00070 and AtCg00080 and AtCg00220 and AtCg00270 and AtCg00300 and AtCg00550 and AtCg00560 and AtCg00570 and AtCg00580 and AtCg00690 and AtCg00700) or (ATSah_0_CG10560 and ATSah_0_CG10890 and ATSah_0_CG11090 and ATSah_0_CG11420 and ATSah_0_1G15510 and ATSah_0_1G42560 and ATSah_0_1G60130 and ATSah_0_1G70900 and ATSah_0_2G15380 and ATSah_0_2G30860 and ATSah_0_3G30240 and ATSah_0_4G14820 and ATSah_0_5G64760 and AtCg00070 and AtCg00080 and AtCg00220 and AtCg00270 and AtCg00300 and AtCg00550 and AtCg00560 and AtCg00570 and AtCg00580 and AtCg00690 and AtCg00700) or (ATSah_0_CG10560 and ATSah_0_CG10880 and ATSah_0_CG11100 and ATSah_0_CG11420 and ATSah_0_1G15510 and ATSah_0_1G42560 and ATSah_0_1G60130 and ATSah_0_1G70900 and ATSah_0_2G15380 and ATSah_0_2G30860 and ATSah_0_3G30240 and ATSah_0_4G14820 and ATSah_0_5G64760 and AtCg00070 and AtCg00080 and AtCg00220 and AtCg00270 and AtCg00300 and AtCg00550 and AtCg00560 and AtCg00570 and AtCg00580 and AtCg00690 and AtCg00700) or (ATSah_0_CG10660 and ATSah_0_CG10890 and ATSah_0_CG10980 and ATSah_0_CG11420 and ATSah_0_1G15510 and ATSah_0_1G42560 and ATSah_0_1G60130 and ATSah_0_1G70900 and ATSah_0_2G15380 and ATSah_0_2G30860 and ATSah_0_3G30240 and ATSah_0_4G14820 and ATSah_0_5G64760 and AtCg00070 and AtCg00080 and AtCg00220 and AtCg00270 and AtCg00300 and AtCg00550 and AtCg00560 and AtCg00570 and AtCg00580 and AtCg00690 and AtCg00700) or (ATSah_0_CG10660 and ATSah_0_CG10880 and ATSah_0_CG10990 and ATSah_0_CG11420 and ATSah_0_1G15510 and ATSah_0_1G42560 and ATSah_0_1G60130 and ATSah_0_1G70900 and ATSah_0_2G15380 and ATSah_0_2G30860 and ATSah_0_3G30240 and ATSah_0_4G14820 and ATSah_0_5G64760 and AtCg00070 and AtCg00080 and AtCg00220 and AtCg00270 and AtCg00300 and AtCg00550 and AtCg00560 and AtCg00570 and AtCg00580 and AtCg00690 and AtCg00700) or (ATSah_0_CG10560 and ATSah_0_CG10980 and ATSah_0_CG10990 and ATSah_0_CG11420 and ATSah_0_1G15510 and ATSah_0_1G42560 and ATSah_0_1G60130 and ATSah_0_1G70900 and ATSah_0_2G15380 and ATSah_0_2G30860 and ATSah_0_3G30240 and ATSah_0_4G14820 and ATSah_0_5G64760 and AtCg00070 and AtCg00080 and AtCg00220 and AtCg00270 and AtCg00300 and AtCg00550 and AtCg00560 and AtCg00570 and AtCg00580 and AtCg00690 and AtCg00700) or (ATSah_0_CG10560 and ATSah_0_CG10880 and ATSah_0_CG10890 and ATSah_0_CG11620 and ATSah_0_1G15510 and ATSah_0_1G42560 and ATSah_0_1G60130 and ATSah_0_1G70900 and ATSah_0_2G15380 and ATSah_0_2G30860 and ATSah_0_3G30240 and ATSah_0_4G14820 and ATSah_0_5G64760 and AtCg00070 and AtCg00080 and AtCg00220 and AtCg00270 and AtCg00300 and AtCg00550 and AtCg00560 and AtCg00570 and AtCg00580 and AtCg00690 and AtCg00700) or (ATSah_0_CG10620 and ATSah_0_CG10890 and ATSah_0_CG10980 and ATSah_0_CG11420 and ATSah_0_1G15510 and ATSah_0_1G42560 and ATSah_0_1G60130 and ATSah_0_1G70900 and ATSah_0_2G15380 and ATSah_0_2G30860 and ATSah_0_3G30240 and ATSah_0_4G14820 and ATSah_0_5G64760 and AtCg00070 and AtCg00080 and AtCg00220 and AtCg00270 and AtCg00300 and AtCg00550 and AtCg00560 and AtCg00570 and AtCg00580 and AtCg00690 and AtCg00700) or (ATSah_0_CG10620 and ATSah_0_CG10880 and ATSah_0_CG10990 and ATSah_0_CG11420 and ATSah_0_1G15510 and ATSah_0_1G42560 and ATSah_0_1G60130 and ATSah_0_1G70900 and ATSah_0_2G15380 and ATSah_0_2G30860 and ATSah_0_3G30240 and ATSah_0_4G14820 and ATSah_0_5G64760 and AtCg00070 and AtCg00080 and AtCg00220 and AtCg00270 and AtCg00300 and AtCg00550 and AtCg00560 and AtCg00570 and AtCg00580 and AtCg00690 and AtCg00700) or (ATSah_0_CG10210 and ATSah_0_CG10990 and ATSah_0_CG11090 and ATSah_0_CG11620 and ATSah_0_1G15510 and ATSah_0_1G42560 and ATSah_0_1G60130 and ATSah_0_1G70900 and ATSah_0_2G15380 and ATSah_0_2G30860 and ATSah_0_3G30240 and ATSah_0_4G14820 and ATSah_0_5G64760 and AtCg00070 and AtCg00080 and AtCg00220 and AtCg00270 and AtCg00300 and AtCg00550 and AtCg00560 and AtCg00570 and AtCg00580 and AtCg00690 and AtCg00700) or (ATSah_0_CG10210 and ATSah_0_CG10980 and ATSah_0_CG11100 and ATSah_0_CG11620 and ATSah_0_1G15510 and ATSah_0_1G42560 and ATSah_0_1G60130 and ATSah_0_1G70900 and ATSah_0_2G15380 and ATSah_0_2G30860 and ATSah_0_3G30240 and ATSah_0_4G14820 and ATSah_0_5G64760 and AtCg00070 and AtCg00080 and AtCg00220 and AtCg00270 and AtCg00300 and AtCg00550 and AtCg00560 and AtCg00570 and AtCg00580 and AtCg00690 and AtCg00700) or (ATSah_0_CG10480 and ATSah_0_CG10890 and ATSah_0_CG11090 and ATSah_0_CG11420 and ATSah_0_1G15510 and ATSah_0_1G42560 and ATSah_0_1G60130 and ATSah_0_1G70900 and ATSah_0_2G15380 and ATSah_0_2G30860 and ATSah_0_3G30240 and ATSah_0_4G14820 and ATSah_0_5G64760 and AtCg00070 and AtCg00080 and AtCg00220 and AtCg00270 and AtCg00300 and AtCg00550 and AtCg00560 and AtCg00570 and AtCg00580 and AtCg00690 and AtCg00700) or (ATSah_0_CG10480 and ATSah_0_CG10880 and ATSah_0_CG11100 and ATSah_0_CG11420 and ATSah_0_1G15510 and ATSah_0_1G42560 and ATSah_0_1G60130 and ATSah_0_1G70900 and